One subsystem of SRR9205843.asm1 (Gibbons-Lab/2021_microbiome_course_data), a genome-scale metabolic model of an organism or community that the file does not name: 5 reactions and 4 genes.
The model file names no subsystems; reactions are grouped by the subsystem or pathway that their identifiers have in BiGG, VMH, KEGG or MetaCyc, so a group may be only a fragment of its pathway.

1. Alpha-glucuronidase, de-branching xylan
   H2O + Xylan (4 backbone units, 1 glcur side chain) <=> D-Glucuronate + Xylotetraose  (cytosol)
   Genes: k141_214_81
   MetaNetX MNXR100232

2. Exo-xylosidase
   3 H2O + Xylotetraose <=> 4 D-Xylose  (cytosol)
   Genes: k141_177_221 or k141_234_37
   MetaNetX MNXR105258

3. Exo-xylosidase
   2 H2O + Xylotriose <=> 3 D-Xylose  (cytosol)
   Genes: k141_177_221 or k141_234_37
   MetaNetX MNXR105259

4. Exo-xylosidase
   H2O + Xylobiose <=> 2 D-Xylose  (cytosol)
   Genes: k141_177_221 or k141_234_37
   MetaNetX MNXR105260

5. Xylanase (endo-acting) (extracellular)
   H2O + Xylan (8 backbone units, 2 glcur side chain) => 2 Xylan (4 backbone units, 1 glcur side chain)  (extracellular space)
   Genes: k141_214_79
   MetaNetX MNXR105269

Subsystem: Xylan Metabolism